Biosynthesis of unsaturated fatty acids in Saccharomyces cerevisiae S288C
Subsystem of Model Exported from COBRA Toolbox (hongzhonglu/yeast_GEM_multi_omics_analysis), a genome-scale metabolic model of Saccharomyces cerevisiae S288C. It holds 21 reactions and 5 genes.

1. peroxisomal acyl-CoA thioesterase (r_0847)
   H2O + palmitoyl-CoA → CoA + H+ + palmitate  (cytoplasm)
   Genes: TES1 [YJR019C]

2. enoyl-ACP reductase (butanoyl-ACP) (r_2151)
   H+ + NADPH + trans-but-2-enoyl-ACP → NADP(+) + butanoyl-ACP  (cytoplasm)
   Genes: ETR1 [YBR026C]

3. enoyl-ACP reductase (hexanoyl-ACP) (r_2152)
   H+ + NADPH + trans-hex-2-enoyl-ACP → NADP(+) + hexanoyl-ACP  (cytoplasm)
   Genes: ETR1 [YBR026C]

4. enoyl-ACP reductase (octanoyl-ACP) (r_2153)
   H+ + NADPH + trans-oct-2-enoyl-ACP → NADP(+) + octanoyl-ACP  (cytoplasm)
   Genes: ETR1 [YBR026C]

5. B-ketoacyl-CoA reductase ((S)-3-hydroxytetradecanoyl-CoA) (r_2161)
   H+ + 3-oxotetradecanoyl-CoA + NADPH → NADP(+) + (S)-3-hydroxytetradecanoyl-CoA  (cytoplasm)
   Genes: IFA38 [YBR159W]

6. B-ketoacyl-CoA reductase ((S)-3-hydroxypalmitoyl-CoA) (r_2162)
   H+ + 3-oxopalmitoyl-CoA + NADPH → NADP(+) + (S)-3-hydroxypalmitoyl-CoA  (cytoplasm)
   Genes: IFA38 [YBR159W]

7. B-ketoacyl-CoA reductase (3-hydroxyoctadecanoyl-CoA) (r_2163)
   H+ + 3-oxooctadecanoyl-CoA + NADPH → NADP(+) + 3-hydroxyoctadecanoyl-CoA  (cytoplasm)
   Genes: IFA38 [YBR159W]

8. B-ketoacyl-CoA reductase (3-hydroxyicosanoyl-CoA) (r_2164)
   H+ + 3-oxoicosanoyl-CoA + NADPH → NADP(+) + 3-hydroxyicosanoyl-CoA  (cytoplasm)
   Genes: IFA38 [YBR159W]

9. B-ketoacyl-CoA reductase (3-hydroxydocosanoyl-CoA) (r_2165)
   H+ + 3-oxodocosanoyl-CoA + NADPH → NADP(+) + 3-hydroxydocosanoyl-CoA  (cytoplasm)
   Genes: IFA38 [YBR159W]

10. B-ketoacyl-CoA reductase (3-hydroxytetracosanoyl-CoA) (r_2166)
   H+ + 3-oxotetracosanoyl-CoA + NADPH → NADP(+) + 3-hydroxytetracosanoyl-CoA  (cytoplasm)
   Genes: IFA38 [YBR159W]
   Note: MetaNetX ID curated (PR #220)

11. B-ketoacyl-CoA reductase ((S)-3-hydroxyhexacosanoyl-CoA) (r_2167)
   H+ + 3-oxohexacosanoyl-CoA + NADPH → NADP(+) + (S)-3-hydroxyhexacosanoyl-CoA  (cytoplasm)
   Genes: IFA38 [YBR159W]

12. trans-2-enoyl-CoA reductase (n-C14:0CoA) (r_2175)
   H+ + NADPH + trans-tetradec-2-enoyl-CoA → myristoyl-CoA + NADP(+)  (cytoplasm)
   Genes: TSC13 [YDL015C]

13. trans-2-enoyl-CoA reductase (n-C16:0CoA) (r_2176)
   H+ + NADPH + trans-hexadec-2-enoyl-CoA → palmitoyl-CoA + NADP(+)  (cytoplasm)
   Genes: TSC13 [YDL015C]

14. palmitoyl-CoA desaturase (n-C16:0CoA -> n-C16:1CoA), ER membrane (r_2182)
   H+ + palmitoyl-CoA + oxygen + NADH → 2 H2O + palmitoleoyl-CoA(4-) + NAD  (cytoplasm)
   Genes: OLE1 [YGL055W]

15. trans-2-enoyl-CoA reductase (n-C18:0CoA) (r_2177)
   H+ + NADPH + trans-octadec-2-enoyl-CoA → stearoyl-CoA + NADP(+)  (cytoplasm)
   Genes: TSC13 [YDL015C]

16. stearoyl-CoA desaturase (n-C18:0CoA -> n-C18:1CoA), ER membrane (r_2183)
   H+ + stearoyl-CoA + oxygen + NADH → 2 H2O + NAD + oleoyl-CoA  (cytoplasm)
   Genes: OLE1 [YGL055W]

17. trans-2-enoyl-CoA reductase (n-C20:0CoA) (r_2178)
   H+ + NADPH + trans-icos-2-enoyl-CoA → icosanoyl-CoA + NADP(+)  (cytoplasm)
   Genes: TSC13 [YDL015C]

18. trans-2-enoyl-CoA reductase (n-C22:0CoA) (r_2179)
   H+ + NADPH + trans-docos-2-enoyl-CoA → docosanoyl-CoA + NADP(+)  (cytoplasm)
   Genes: TSC13 [YDL015C]

19. trans-2-enoyl-CoA reductase (n-C24:0CoA) (r_2180)
   H+ + NADPH + trans-tetracos-2-enoyl-CoA → tetracosanoyl-CoA + NADP(+)  (cytoplasm)
   Genes: TSC13 [YDL015C]

20. trans-2-enoyl-CoA reductase (n-C26:0CoA) (r_2181)
   H+ + NADPH + trans-hexacos-2-enoyl-CoA → NADP(+) + hexacosanoyl-CoA  (cytoplasm)
   Genes: TSC13 [YDL015C]

21. palmitoyl-CoA hydrolase (r_4583)
   H2O + trans-2,cis-9-octadecadienoyl-CoA → CoA + H+ + (9Z,12Z)-octadecadienoate  (cytoplasm)
   Note: metabolites observed in metabolomics data (PR #156)